bin_140 (David-Lee86/min-com-choc): genome-scale metabolic model of an organism or community that the file does not name
File bin_140.sbml in the GitHub repository David-Lee86/min-com-choc.

The model has 1081 reactions, 1259 metabolites and 790 genes. Metabolites by compartment: cytosol 1200, extracellular 59.

Subsystems (reactions, genes):
- Reactions with no subsystem: 594, 507
- palmitate biosynthesis II (type II fatty acid synthase): 31, 6
- tRNA charging: 21, 35
- heterolactic fermentation: 18, 30
- glycolysis I (from glucose 6-phosphate): 12, 11
- peptidoglycan maturation (meso-diaminopimelate containing): 12, 9
- tRNA-uridine 2-thiolation and selenation (bacteria): 11, 4
- [2Fe-2S] iron-sulfur cluster biosynthesis: 10, 2
- tRNA processing: 10, 1
- N10-formyl-tetrahydrofolate biosynthesis: 9, 9
- flavin biosynthesis I (bacteria and plants): 9, 9
- pyrimidine deoxyribonucleotides de novo biosynthesis I: 9, 10
- UDP-N-acetylmuramoyl-pentapeptide biosynthesis I (meso-diaminopimelate containing): 8, 12
- UDP-N-acetylmuramoyl-pentapeptide biosynthesis II (lysine-containing): 8, 11
- thiamine salvage IV (yeast): 7, 6
- 2-carboxy-1,4-naphthoquinol biosynthesis: 7, 8
- UTP and CTP dephosphorylation I: 7, 5
- pyridoxal 5'-phosphate salvage I: 6, 2
- L-ornithine degradation II (Stickland reaction): 6, 2
- inosine-5'-phosphate biosynthesis I: 6, 6
- purine deoxyribonucleosides salvage: 6, 2
- ppGpp biosynthesis: 6, 10
- UMP biosynthesis II: 6, 13
- UMP biosynthesis I: 6, 13
- peptidoglycan biosynthesis IV (Enterococcus faecium): 6, 10
- folate polyglutamylation: 5, 9
- UDP-N-acetyl-D-glucosamine biosynthesis I: 5, 6
- D-galactose degradation I (Leloir pathway): 5, 14
- PWY-8187: 5, 2
- 5-aminoimidazole ribonucleotide biosynthesis I: 5, 7
- bile acids deconjugation: 5, 2
- 6-hydroxymethyl-dihydropterin diphosphate biosynthesis I: 5, 3
- pyrimidine deoxyribonucleosides salvage: 5, 3
- chorismate biosynthesis from 3-dehydroquinate: 5, 10
- fatty acid elongation -- saturated: 5, 5
- autoinducer AI-2 biosynthesis I: 5, 3
- citrate lyase activation: 5, 4
- glucose and glucose-1-phosphate degradation: 5, 1
- glutaminyl-tRNAgln biosynthesis via transamidation: 4, 1
- CDP-diacylglycerol biosynthesis I: 4, 8
- 8-oxo-(d)GTP detoxification I: 4, 1
- guanosine ribonucleotides de novo biosynthesis: 4, 6
- coenzyme A biosynthesis I (prokaryotic): 4, 2
- sucrose degradation III (sucrose invertase): 4, 5
- inosine 5'-phosphate degradation: 4, 3
- glycogen biosynthesis I (from ADP-D-Glucose): 4, 2
- pyrimidine deoxyribonucleotide phosphorylation: 4, 3
- S-adenosyl-L-methionine salvage I: 4, 8
- lipoate salvage II: 4, 1
- lactose and galactose degradation I: 4, 1
- NADPH repair (prokaryotes): 4, 2
- NADH repair (prokaryotes): 4, 2
- biotin-carboxyl carrier protein assembly: 4, 8
- L-asparagine biosynthesis III (tRNA-dependent): 4, 0
- pyrimidine ribonucleosides salvage I: 3, 1
- formate assimilation into 5,10-methylenetetrahydrofolate: 3, 7
- S-(6-hydroxy-4-methylhexan-4-yl)-L-cysteinylglycine degradation: 3, 1
- pyruvate decarboxylation to acetyl CoA: 3, 6
- L-homoserine biosynthesis: 3, 5
- adenine salvage: 3, 6
- 2'-deoxy-alpha-D-ribose 1-phosphate degradation: 3, 4
- pyruvate fermentation to (S)-acetoin: 3, 2
- pyruvate fermentation to (R)-acetoin I: 3, 5
- L-citrulline degradation: 3, 1
- lipoate biosynthesis and incorporation III (Bacillus): 3, 1
- pyrimidine deoxyribonucleotides dephosphorylation: 3, 2
- D-sorbitol degradation I: 3, 4
- bis(guanylyl molybdopterin) cofactor sulfurylation: 3, 2
- L-idonate degradation: 3, 6
- UTP and CTP de novo biosynthesis: 3, 7
- glutathione-peroxide redox reactions: 3, 8
- ethanol degradation II: 3, 7
- tetrahydrofolate biosynthesis: 3, 5
- fatty acid biosynthesis initiation I: 3, 8
- thiamine salvage II: 3, 3
- inulin degradation: 3, 1
- glycerol degradation I: 3, 5
- cardiolipin biosynthesis I: 3, 3
- peptidoglycan biosynthesis I (meso-diaminopimelate containing): 3, 3
- adenosine ribonucleotides de novo biosynthesis: 3, 2
- quinate degradation II: 3, 2
- ammonia assimilation cycle III: 3, 1
- pentose phosphate pathway (oxidative branch) I: 3, 2
- L-cysteine degradation II: 3, 0
- pyruvate fermentation to acetate IV: 3, 3
- tetrahydrofolate salvage from 5,10-methenyltetrahydrofolate: 2, 2
- hydroxymethylpyrimidine salvage: 2, 3
- pyruvate fermentation to (R)-acetoin II: 2, 2
- N-acetylglucosamine degradation I: 2, 3
- adenine and adenosine salvage II: 2, 2
- ethanol degradation I: 2, 7
- NAD salvage pathway IV (from nicotinamide riboside): 2, 1
- di-trans,poly-cis-undecaprenyl phosphate biosynthesis: 2, 6
- lipoate biosynthesis and incorporation I: 2, 1
- N6-L-threonylcarbamoyladenosine37-modified tRNA biosynthesis: 2, 2
- guanosine deoxyribonucleotides de novo biosynthesis I: 2, 4
- adenosine deoxyribonucleotides de novo biosynthesis: 2, 4
- CMP phosphorylation: 2, 1
- hyaluronan degradation: 2, 2
- alpha-diglucosyldiacylglycerol biosynthesis: 2, 3
- polyphosphate metabolism: 2, 8
- xanthine and xanthosine salvage: 2, 1
- thiamine diphosphate biosynthesis II (Bacillus): 2, 2
- thiamine diphosphate biosynthesis I (E. coli): 2, 2
- 3-dehydroquinate biosynthesis I: 2, 4
- base-degraded thiamine salvage: 2, 1
- mevalonate degradation: 2, 1
- allantoin degradation to ureidoglycolate I (urea producing): 2, 1
- glycerophosphodiester degradation: 2, 1
- ribose phosphorylation: 2, 4
- citrate degradation: 2, 3
- heme degradation VII: 2, 1
- NADH to cytochrome bd oxidase electron transfer I: 2, 4
- NADH to cytochrome bd oxidase electron transfer II: 2, 3
- succinate to cytochrome bd oxidase electron transfer: 2, 4
- UDP-alpha-D-glucose biosynthesis I: 2, 6
- peptidoglycan cross-bridge biosynthesis III (Enterococcus faecalis): 2, 2
- peptidoglycan cross-bridge biosynthesis IV (Weissella viridescens): 2, 2
- guanine and guanosine salvage II: 2, 8
- peptidoglycan cross-bridge biosynthesis II (E. faecium): 2, 1
- lipoate salvage I: 2, 0
- thioredoxin pathway: 2, 2
- cytidylyl molybdenum cofactor sulfurylation: 2, 2
- lipoate biosynthesis and incorporation II: 2, 4
- menaquinol-7 biosynthesis: 2, 2
- D-mannose degradation I: 2, 3
- guanine and guanosine salvage: 2, 2
- trehalose degradation I (low osmolarity): 2, 2
- acetate and ATP formation from acetyl-CoA I: 2, 3
- (S,S)-butanediol biosynthesis: 1, 1
- (S,S)-butanediol degradation: 1, 1
- 4-hydroxyphenylpyruvate biosynthesis: 1, 2
- PWY-8274: 1, 6
- demethylmenaquinol-9 biosynthesis: 1, 2
- (R,R)-butanediol degradation: 1, 4
- (R,R)-butanediol biosynthesis: 1, 4
- pyrimidine nucleobases salvage II: 1, 1
- demethylmenaquinol-6 biosynthesis I: 1, 2
- demethylmenaquinol-8 biosynthesis I: 1, 2
- PWY-8148: 1, 1
- heptaprenyl diphosphate biosynthesis: 1, 2
- pyrimidine nucleobases salvage I: 1, 1
- PWY-8072: 1, 3
- L-malate degradation II: 1, 1
- acyl carrier protein activation: 1, 1
- pyruvate fermentation to lactate: 1, 2
- D-sorbitol degradation II: 1, 1
- L-glutamine degradation I: 1, 0
- L-alanine biosynthesis III: 1, 2
- UDP-alpha-D-galactose biosynthesis: 1, 1
- S-methyl-5'-thioadenosine degradation IV: 1, 2
- L-arginine degradation V (arginine deiminase pathway): 1, 1
- geranyl diphosphate biosynthesis: 1, 1
- ATP biosynthesis: 1, 6
- D-gluconate degradation: 1, 2
- hexaprenyl diphosphate biosynthesis: 1, 2
- L-glutamine biosynthesis I: 1, 1
- cyclopropane fatty acid (CFA) biosynthesis: 1, 1
- mannitol degradation I: 1, 1
- PRPP biosynthesis: 1, 3